bin7.mdl (vicru93/Community-scale-metabolic-modelling-in-AD): Peptidoglycan biosynthesis
Organism: an organism or community that the file does not name
3 reactions.
The model file names no subsystems; reactions are grouped by the subsystem or pathway that their identifiers have in BiGG, VMH, KEGG or MetaCyc, so a group may be only a fragment of its pathway.

1. Undecaprenyl-diphosphate phosphohydrolase, EC 3.6.1.27
   H2O + Bactoprenyl diphosphate => Phosphate + 2 H+ + Undecaprenylphosphate  (cytosol)

2. UDP-N-acetylmuramoyl-L-alanyl-gamma-D-glutamyl-meso-2,6-diaminopimeloyl-D-alanyl-D-alanine:undecaprenyl-phosphate phospho-N-acetylmuramoyl-pentapeptide-transferase, EC 2.7.8.13
   Undecaprenylphosphate + UDP-N-acetylmuramoyl-L-alanyl-D-glutamyl-6-carboxy-L-lysyl-D-alanyl- D-alanine => UMP + Undecaprenyl-diphospho-N-acetylmuramoyl-L-alanyl-D-glutamyl-meso-2-6-diaminopimeloyl-D-alanyl-D-alanine  (cytosol)

3. UDP-N-acetyl-D-glucosamine:undecaprenyl-diphospho-N-acetylmuramoyl-L-alanyl-gamma-D-glutamyl-meso-2,6-diaminopimeloyl-D-alanyl-D-alanine 4-beta-N-acetylglucosaminlytransferase, EC 2.4.1.227
   Undecaprenyl-diphospho-N-acetylmuramoyl-L-alanyl-D-glutamyl-meso-2-6-diaminopimeloyl-D-alanyl-D-alanine + UDP-N-acetylglucosamine => Undecaprenyl-diphospho-N-acetylmuramoyl--N-acetylglucosamine-L-ala-D-glu-meso-2-6-diaminopimeloyl-D-ala-D-ala + UDP  (cytosol)